GCA_051201525.1 (dienerlab/2026_strain_course): succinate to cytochrome bd oxidase electron transfer
Organism: an organism or community that the file does not name
7 reactions.

- Fumarate + Menaquinol 8 → Succinate + Menaquinone 8 in the cytosol. fumarate reductase (EC 1.3.5.1), no gene assigned.
- Succinate + Ubiquinone-8 → Fumarate + Ubiquinol-8 in the cytosol. fumarate reductase complex (i.e. FRD, involved in anaerobic respiration, repressed in aerobic respiration) (EC 1.3.5.1), no gene assigned.
- Fumarate + 2-Demethylmenaquinol 8 → Succinate + 2-Demethylmenaquinone 8 in the cytosol. fumarate reductase (EC 1.3.5.1), no gene assigned.
- Succinate + Ubiquinone-6 → Fumarate + Ubiquinol-6 in the cytosol. Succinic dehydrogenase (EC 1.3.5.1), no gene assigned.
- Fumarate + Menaquinol6 → Succinate + Menaquinone6 in the cytosol. fumarate reductase (EC 1.3.5.1), no gene assigned.
- Fumarate [cytosol] + mql7 [extracellular space] ⇌ Succinate [cytosol] + Menaquinone 7 [extracellular space]. succinate dehydrogenase (menaquinol 7:0 proton) (EC 1.3.5.1), no gene assigned.
- Fumarate [cytosol] + methymenaquinol 7 [extracellular space] → Succinate [cytosol] + methylmenaquinone 7 [extracellular space]. succinate dehydrogenase (methylmenaquinol 7: 0proton) (EC 1.3.5.1), no gene assigned.